Lactobacillus acidophilus CFH (Tjmoutinho/Lactobacillus): Chloroalkane and chloroalkene degradation
Organism: Lactobacillus acidophilus CFH
3 reactions and 3 genes.
The model file names no subsystems; reactions are grouped by the subsystem or pathway that their identifiers have in BiGG, VMH, KEGG or MetaCyc, so a group may be only a fragment of its pathway.

- NAD + trans-3-Chloro-2-propene-1-ol ⇌ NADH + H+ + 3-Chloroallyl aldehyde in the cytosol. trans-3-Chloro-2-propene-1-ol:NAD+ oxidoreductase (EC 1.1.1.1), encoded by 1421011_._3_._peg_._655 or 1421011_._3_._peg_._719.
- NAD + cis-3-Chloro-2-propene-1-ol ⇌ NADH + H+ + cis-3-Chloroallyl aldehyde in the cytosol. cis-3-Chloro-2-propene-1-ol:NAD+ oxidoreductase (EC 1.1.1.1), encoded by 1421011_._3_._peg_._655 or 1421011_._3_._peg_._719.
- H2O + Dichloromethane ⇌ Formaldehyde + 2 H+ + 2 Cl- in the cytosol. dichloromethane chloride-lyase (adding H2O; chloride-hydrolysing; formaldehyde-forming) (EC 4.5.1.3), encoded by 1421011_._3_._peg_._1002.

Genes: 1421011_._3_._peg_._655, 1421011_._3_._peg_._719, 1421011_._3_._peg_._1002